One subsystem of tarmod3 (hongzhonglu/AlphaGEM), a genome-scale metabolic model of Saccharomyces cerevisiae S288C: 19 reactions and 14 genes.

1. 5'-nucleotidase (CMP), EC 3.1.3.-
   CMP + H2O => cytidine + phosphate  (cytosol)
   Genes: Q09893
   Evidence: PMID 11934891, 23670538

2. 5'-nucleotidase (UMP), EC 3.1.3.-
   H2O + UMP => phosphate + uridine  (cytosol)
   Genes: Q09893
   Evidence: PMID 11934891, 23670538

3. NAD diphosphatase, EC 3.6.1.22
   H2O + NAD => AMP + 2 H+ + NMN  (compartment p)
   Genes: Q9Y7J0

4. NAD kinase, EC 2.7.1.23, 2.7.1.86
   ATP + NAD => ADP + H+ + NADP(+)  (cytosol)
   Genes: Q6LA56 or Q9P7K3 or O13863
   Evidence: PMID 15978040

5. NAD kinase, EC 2.7.1.23, 2.7.1.86
   ATP + NAD => ADP + H+ + NADP(+)  (mitochondrion)
   Genes: Q9UT98 or Q6LA56 or Q9P7K3 or O13863
   Evidence: PMID 15978040

6. NAD nucleosidase nuclear, EC 3.5.1.-
   H2O + NAD => ADP-ribose + H+ + nicotinamide  (nucleus)
   Genes: unknown gene
   Evidence: PMID 17482543

7. NAD synthase, EC 6.3.5.1
   ATP + deamido-NAD(+) + H2O + L-glutamine <=> AMP + diphosphate + H+ + L-glutamate + NAD  (nucleus)
   Genes: O74940
   Evidence: PMID 12771147

8. NADH kinase, EC 2.7.1.23, 2.7.1.86
   ATP + NADH => ADP + H+ + NADPH  (cytosol)
   Genes: Q6LA56 or Q9P7K3 or O13863
   Evidence: PMID 15978040

9. NADH kinase mitochondrial, EC 2.7.1.23, 2.7.1.86
   ATP + NADH => ADP + H+ + NADPH  (mitochondrion)
   Genes: Q9UT98 or Q6LA56 or Q9P7K3 or O13863
   Evidence: PMID 15978040

10. NAPRtase, EC 6.3.4.21
   ATP + H+ + nicotinate + PRPP => ADP + diphosphate + nicotinic acid D-ribonucleotide + phosphate  (mitochondrion)
   Genes: Q9UTK3

11. nicotinamide-nucleotide adenylyltransferase, EC 2.7.7.1, 2.7.7.18
   ATP + H+ + NMN => diphosphate + NAD  (nucleus)
   Genes: Q9UT53
   Evidence: PMID 15078171

12. purine-nucleoside phosphorylase, EC 2.4.2.1, 2.4.2.28, 3.2.2.3
   nicotinamide riboside + phosphate => alpha-D-ribose 1-phosphate(2-) + H+ + nicotinamide  (cytosol)
   Genes: Q9UTG1
   Evidence: PMID 17482543

13. nicotinamidase, EC 3.5.1.19
   H2O + nicotinamide => ammonium + nicotinate  (cytosol)
   Genes: Q9USS0

14. NAPRtase, EC 6.3.4.21
   ATP + H+ + nicotinate + PRPP => ADP + diphosphate + nicotinic acid D-ribonucleotide + phosphate  (cytosol)
   Genes: Q9UTK3

15. nicotinate-nucleotide adenylyltransferase, EC 2.7.7.1, 2.7.7.18
   ATP + H+ + nicotinic acid D-ribonucleotide => deamido-NAD(+) + diphosphate  (cytosol)
   Genes: Q9UT53
   Evidence: PMID 15078171

16. NAD synthase, EC 6.3.5.1
   ATP + deamido-NAD(+) + H2O + L-glutamine => AMP + diphosphate + H+ + L-glutamate + NAD  (cytosol)
   Genes: O74940
   Evidence: PMID 12771147

17. nicotinamide N-methyltransferase, EC 2.1.1.-
   nicotinamide + S-adenosyl-L-methionine => 1-methylnicotinamide + S-adenosyl-L-homocysteine  (cytosol)
   Genes: Q9UT28
   Evidence: PMID 12736687

18. ribosylnicotinamide kinase, EC 2.7.1.173, 2.7.1.22
   ATP + nicotinamide riboside => ADP + H+ + NMN  (cytosol)
   Genes: Q9C0W1
   Evidence: PMID 15137942

19. nicotinamide-nucleotide adenylyltransferase, EC 2.7.7.1, 2.7.7.18
   ATP + H+ + NMN => diphosphate + NAD  (cytosol)
   Genes: Q9P7T7 or Q9UT53
   Evidence: PMID 15078171

Genes: Q09893, Q9Y7J0, Q6LA56, Q9P7K3, O13863, Q9UT98, O74940, Q9UTK3, Q9USS0, Q9UT28, Q9P7T7, Q9UT53, Q9UTG1, Q9C0W1

Subsystem: Nicotinate and nicotinamide metabolism